One subsystem of filtered-Reactions.tbl (DriesClose/Validation-PaRMMoSaHN), a genome-scale metabolic model of an organism or community that the file does not name: 8 reactions and 2 genes.

1. acetyl-CoA:oxaloacetate C-acetyltransferase (thioester-hydrolysing), EC 2.3.3.3, 2.3.3.16, 2.3.3.1, 4.1.3.7
   H2O + Acetyl-CoA + Oxaloacetate -> H+ + CoA + Citrate  (cytosol)
   Genes: BCPNCO_05135
   KEGG R00351; MetaNetX MNXR96920

2. citrate hydroxymutase, EC 4.2.1.3, 4.2.1.4
   Citrate <-> Isocitrate  (cytosol)
   Genes: BCPNCO_05140
   KEGG R01324; MetaNetX MNXR95384

3. isocitrate hydro-lyase (cis-aconitate-forming), EC 4.2.1.3, 4.2.1.4
   Isocitrate <-> H2O + cis-Aconitate  (cytosol)
   Genes: BCPNCO_05140
   KEGG R01900; MetaNetX MNXR95387

4. citrate hydro-lyase (cis-aconitate-forming), EC 4.2.1.3, 4.2.1.4
   Citrate <-> H2O + cis-Aconitate  (cytosol)
   Genes: BCPNCO_05140
   KEGG R01325; MetaNetX MNXR95386

5. isocitrate hydro-lyase (cis-aconitate-forming), EC 4.2.1.3, 4.2.1.4
   D-threo-Isocitric acid <-> H2O + cis-Aconitate  (cytosol)
   Genes: BCPNCO_05140

6. isocitrate hydro-lyase (cis-aconitate-forming), EC 4.2.1.3, 4.2.1.4
   D-erythro-Isocitric acid <-> H2O + cis-Aconitate  (cytosol)
   Genes: BCPNCO_05140

7. citrate hydroxymutase, EC 4.2.1.3, 4.2.1.4
   Citrate <-> D-threo-Isocitric acid  (cytosol)
   Genes: BCPNCO_05140

8. citrate hydroxymutase, EC 4.2.1.3, 4.2.1.4
   Citrate <-> D-erythro-Isocitric acid  (cytosol)
   Genes: BCPNCO_05140

Genes: BCPNCO_05135, BCPNCO_05140

Subsystem: glyoxylate cycle